Drug metabolism - cytochrome P450 in Streptococcus intermedius
Subsystem of 1338.85 (emmamglass/Bacterial_Pathogens_GENRE_Database), a genome-scale metabolic model of Streptococcus intermedius. It holds 4 reactions and 3 genes.
The model file names no subsystems; reactions are grouped by the subsystem or pathway that their identifiers have in BiGG, VMH, KEGG or MetaCyc, so a group may be only a fragment of its pathway.
Identifiers like srat:FY406_08510 are KEGG genes, often of other species, which seem to stand in for this genome's matching genes.

1. 2-phenyl-1,3-propanediol monocarbamate:NAD+ oxidoreductase, EC 1.1.1.1
   2-Phenyl-1,3-propanediol monocarbamate + NAD <=> 3-Carbamoyl-2-phenylpropionaldehyde + NADH + H+  (cytosol)
   Genes: srat:FY406_08510 or sie:SCIM_0289

2. 4-hydroxy-5-phenyltetrahydro-1,3-oxazin-2-one:NAD+ oxidoreductase, EC 1.1.1.1
   4-Hydroxy-5-phenyltetrahydro-1,3-oxazin-2-one + NAD => 5-Phenyl-1,3-oxazinane-2,4-dione + NADH + H+  (cytosol)
   Genes: srat:FY406_08510 or sie:SCIM_0289

3. alcophosphamide:NAD+ oxidoreductase, EC 1.1.1.1
   Aldophosphamide + NADH + H+ <=> Alcophosphamide + NAD  (cytosol)
   Genes: srat:FY406_08510 or sie:SCIM_0289

4. 4-Glutathionyl Cyclophosphamide Hydrolase, EC 2.5.1.18
   GSH + Aldophosphamide <=> 4-Glutathionyl cyclophosphamide + H2O  (cytosol)
   Genes: sar:SAR0971

Genes: srat:FY406_08510, sie:SCIM_0289, sar:SAR0971